One subsystem of SRR9219823.asm1 (Gibbons-Lab/2021_microbiome_course_data), a genome-scale metabolic model of an organism or community that the file does not name: 5 reactions and 5 genes.
The model file names no subsystems; reactions are grouped by the subsystem or pathway that their identifiers have in BiGG, VMH, KEGG or MetaCyc, so a group may be only a fragment of its pathway.

- Folate + H+ + Nicotinamide adenine dinucleotide - reduced -> 7,8-Dihydrofolate + Nicotinamide adenine dinucleotide in the cytosol. Dihydrofolate:NAD+ oxidoreductase (EC 1.5.1.3), encoded by k141_41_30 or k141_47_88. KEGG R02235; MetaNetX MNXR97399.
- Dihydroneopterin -> 2 Amino 4 hydroxy 6 hydroxymethyl 7 8 dihydropteridine + Glycolaldehyde in the cytosol. Dihydroneopterin aldolase, encoded by k141_136_18 or k141_83_3. MetaNetX MNXR138235.
- 2 Amino 4 hydroxy 6 hydroxymethyl 7 8 dihydropteridine + 4-Aminobenzoate -> Dihydropteroate + H2O in the cytosol. Dihydropteroate synthase, encoded by k141_136_131. MetaNetX MNXR142732.
- Folate + 2 H+ + 2 Nicotinamide adenine dinucleotide - reduced -> 2 Nicotinamide adenine dinucleotide + 5,6,7,8-Tetrahydrofolate in the cytosol. 5,6,7,8-Tetrahydrofolate:NAD+ oxidoreductase (EC 1.5.1.3), encoded by k141_41_30 or k141_47_88. KEGG R00937; MetaNetX MNXR104809.
- Folate + 2 H+ + 2 Nicotinamide adenine dinucleotide phosphate - reduced -> 2 Nicotinamide adenine dinucleotide phosphate + 5,6,7,8-Tetrahydrofolate in the cytosol. 5,6,7,8-Tetrahydrofolate:NADP+ oxidoreductase (EC 1.5.1.3), encoded by k141_41_30 or k141_47_88. KEGG R00940; MetaNetX MNXR104810.

Subsystem: Folate biosynthesis